One subsystem of KBase model GCF_000006765.1, a genome-scale metabolic model of Pseudomonas aeruginosa PAO1: 10 reactions and 10 genes.
The model file names no subsystems; reactions are grouped by the subsystem or pathway that their identifiers have in BiGG, VMH, KEGG or MetaCyc, so a group may be only a fragment of its pathway.

1. (S)-2-Aceto-2-hydroxybutanoate:NADP+ oxidoreductase (isomerizing), EC 1.1.1.86, 5.4.99.3
   2-Aceto-2-hydroxybutanoate <=> (R)-3-Hydroxy-3-methyl-2-oxopentanoate  (cytosol)
   Genes: ilvC

2. (R)-2,3-Dihydroxy-3-methylpentanoate:NADP+ oxidoreductase (isomerizing), EC 1.1.1.86
   NADP + 2,3-Dihydroxy-3-methylvalerate <=> NADPH + H+ + (R)-3-Hydroxy-3-methyl-2-oxopentanoate  (cytosol)
   Genes: ilvC

3. L-Valine:pyruvate aminotransferase, EC 2.6.1.66
   Pyruvate + L-Valine <=> L-Alanine + 3-Methyl-2-oxobutanoate  (cytosol)
   Genes: aruH and PA4722

4. acetyl-CoA:3-methyl-2-oxobutanoate C-acetyltransferase (thioester-hydrolysing, carboxymethyl-forming), EC 2.3.3.13, 4.1.3.12
   H2O + Acetyl-CoA + 3-Methyl-2-oxobutanoate => CoA + H+ + 2-Isopropylmalate  (cytosol)
   Genes: leuA

5. 2-Isopropylmalate hydro-lyase, EC 4.2.1.33
   2-Isopropylmalate <=> H2O + 2-Isopropylmaleate  (cytosol)
   Genes: leuD or (leuC and PA2756) or (leuC and PA2756 and leuD)

6. 3-Isopropylmalate hydro-lyase, EC 4.2.1.33
   3-Isopropylmalate <=> H2O + 2-Isopropylmaleate  (cytosol)
   Genes: leuD or (leuC and PA2756) or (leuC and PA2756 and leuD)

7. 3-Isopropylmalate:NAD+ oxidoreductase, EC 1.1.1.85
   NAD + 3-Isopropylmalate <=> NADH + H+ + 2-isopropyl-3-oxosuccinate  (cytosol)
   Genes: leuB

8. L-Isoleucine:NAD+ oxidoreductase(deaminating), EC 1.4.1.9
   H2O + NAD + L-Isoleucine <=> NADH + NH3 + H+ + 3MOP  (cytosol)
   Genes: ldh

9. (R)-2,3-Dihydroxy-3-methylpentanoate hydro-lyase, EC 4.2.1.9
   2,3-Dihydroxy-3-methylvalerate => H2O + 3MOP  (cytosol)
   Genes: ilvD

10. (R)-2,3-Dihydroxy-3-methylbutanoate:NADP+ oxidoreductase (isomerizing), EC 1.1.1.86
   NADP + 2,3-Dihydroxy-isovalerate <=> NADPH + H+ + 2-Oxo-3-hydroxyisovalerate  (cytosol)
   Genes: ilvC

Genes: leuA, ilvC, aruH, PA4722, leuD, leuC, PA2756, leuB, ldh, ilvD

Subsystem: Valine, leucine and isoleucine biosynthesis